# Cardiolipin Biosynthesis CL(10:0/14:0/14:0/22:0) (PW004016)

Organism: Saccharomyces cerevisiae S288C
Source: YMDB

## Proteins
Probable 1-acyl-sn-glycerol-3-phosphate acyltransferase (SLC1, YDL052C, P33333); Glycerol-3-phosphate O-acyltransferase 1 (GPT1, YBL011W, P32784); Glycerol-3-phosphate O-acyltransferase 2 (GPT2, YKR067W, P36148); Lysophospholipid acyltransferase (ALE1, YOR175C, Q08548); CDP-diacylglycerol--glycerol-3-phosphate 3-phosphatidyltransferase (PGS1, YCL004W, P25578); Phosphatidate cytidylyltransferase (CDS1, YBR029C, P38221); Cardiolipin synthase (CRD1, YDL142C, Q07560); Lipase 5 (TGL5, YOR081C, Q12043); Lipase 4 (TGL4, YKR089C, P36165); Phosphatidylglycerophosphatase GEP4, mitochondrial (GEP4, YHR100C, P38812); Taz1p (N1NWI7); Cld1p (N1P9W4); Mitochondrial distribution and morphology protein 35 (MDM35, YKL053C-A, O60200); Mitochondrial distribution and morphology protein 10 (MDM10, YAL010C, P18409); Maintenance of mitochondrial morphology protein 1 (MMM1, YLL006W, P41800); Mitochondrial distribution and morphology protein 34 (MDM34, YGL219C, P53083); Phosphatidate cytidylyltransferase, mitochondrial (TAM41, YGR046W, P53230); Protein UPS1, mitochondrial (UPS1, YLR193C, Q05776); Lysophosphatidic acid:oleoyl-CoA acyltransferase 1 (LOA1, YPR139C, Q06508); Mitochondrial distribution and morphology protein 12 (MDM12, YOL009C, Q92328)

## Metabolites
Coenzyme A; Glycerol 3-phosphate; Pyrophosphate; LPA(16:0/0:0); Cytidine triphosphate; Palmityl-CoA; Dihydroxyacetone phosphate; Cytidine monophosphate; NADPH; NADP; hexadec-2-enoyl-CoA; palmitoyl-CoA; hydron; water; phosphate; PA(16:0/16:1(9Z)); CL(10:0/14:0/14:0/22:0); 1-MLCL(0:0/14:0/14:0/22:0); 2-MLCL(14:0/14:0/22:0/0:0); CDP-DG(10:0/14:0); CDP-DG(14:0/22:0); PA(10:0/14:0); PGP(16:0/16:0); PG(16:0/16:0); Glycerone phosphate

## Reactions of these enzymes among the pathway's metabolites
1. PA(10:0/14:0) + Hydrogen Ion + Cytidine triphosphate => Pyrophosphate + CDP-DG(10:0/14:0); enzyme: Phosphatidate cytidylyltransferase (CDS1), Phosphatidate cytidylyltransferase, mitochondrial (TAM41)
2. CDP-DG(10:0/14:0) + Glycerol 3-phosphate => PGP(16:0/16:0) + Hydrogen Ion + Cytidine monophosphate; enzyme: CDP-diacylglycerol--glycerol-3-phosphate 3-phosphatidyltransferase (PGS1)
3. PGP(16:0/16:0) + water => phosphate + PG(16:0/16:0); enzyme: Phosphatidylglycerophosphatase GEP4, mitochondrial (GEP4)
4. PG(16:0/16:0) + CDP-DG(14:0/22:0) => Cytidine monophosphate + Hydrogen Ion + CL(10:0/14:0/14:0/22:0); enzyme: Cardiolipin synthase (CRD1)
5. CL(10:0/14:0/14:0/22:0) => 1-MLCL(0:0/14:0/14:0/22:0); enzyme: Cld1p (N1P9W4)
6. 2-MLCL(14:0/14:0/22:0/0:0) => CL(10:0/14:0/14:0/22:0); enzyme: Taz1p (N1NWI7)